One subsystem of Path2Models BMID000000140654, a genome-scale metabolic model of Methylobacterium extorquens (strain DSM 5838 / DM4): 1 reaction and 3 genes.
The model assigns no subsystems; reactions are grouped by the KEGG pathway of their KEGG reaction, so a group may be only a fragment of its pathway. Arrows are two-way because the pipeline did not curate directions.

1. sedoheptulose-7-phosphate:D-glyceraldehyde-3-phosphate glycolaldehydetransferase, EC 2.2.1.-, 2.2.1.1
   sedoheptulose 7-phosphate(2-) + 1-deoxy-1-imino-D-erythrose 4-phosphate <=> 3-amino-3-deoxy-D-fructose 6-phosphate + D-ribose 5-phosphate  (intracellular)
   Genes: METD_RS12660 or METD_RS12665 or tkt

Subsystem: Biosynthesis of ansamycins